Carbon metabolism - Ketogulonicigenium vulgare WSH-001
KEGG pathway kvl01200
Organism: Ketogulonicigenium vulgare WSH-001 (Prokaryotes > Bacteria > Alphaproteobacteria > Ketogulonicigenium)
Projected from a reference pathway through KEGG orthologs, so not all of it need apply to this organism.
Class: Pathway map

Pentose phosphate pathway (Pentose phosphate cycle) (module M00004, complete in this genome)
(1) beta-D-Glucose 6-phosphate => D-Glucono-1,5-lactone 6-phosphate. beta-D-Glucose 6-phosphate + NADP+ <=> D-Glucono-1,5-lactone 6-phosphate + NADPH + H+ (R02736, EC 1.1.1.363, 1.1.1.49). Catalysed by glucose-6-phosphate 1-dehydrogenase: zwf (KVU_1124). Alternatively: beta-D-Glucose 6-phosphate + NAD+ <=> D-Glucono-1,5-lactone 6-phosphate + NADH + H+ (R10907, EC 1.1.1.363). Catalysed by glucose-6-phosphate 1-dehydrogenase: zwf.
(2) D-Glucono-1,5-lactone 6-phosphate => 6-Phospho-D-gluconate. D-Glucono-1,5-lactone 6-phosphate + H2O <=> 6-Phospho-D-gluconate (R02035, EC 3.1.1.31). Catalysed by 6-phosphogluconolactonase: pgl (KVU_1123).
(3) 6-Phospho-D-gluconate => D-Ribulose 5-phosphate. 6-Phospho-D-gluconate + NADP+ <=> D-Ribulose 5-phosphate + CO2 + NADPH + H+ (R01528, EC 1.1.1.44). Catalysed by 6-phosphogluconate dehydrogenase: gntZ (KVU_0365). Alternatively: 6-Phospho-D-gluconate + NAD+ <=> D-Ribulose 5-phosphate + CO2 + NADH + H+ (R10221, EC 1.1.1.343). Catalysed by 6-phosphogluconate dehydrogenase: gntZ.
(4) D-Ribulose 5-phosphate <=> D-Xylulose 5-phosphate (R01529, EC 5.1.3.1). Catalysed by ribulose-phosphate 3-epimerase: cbbE (KVU_2194).
(5) From the product of step 3: D-Ribulose 5-phosphate <=> D-Ribose 5-phosphate. D-Ribose 5-phosphate <=> D-Ribulose 5-phosphate (R01056, EC 5.3.1.6). Catalysed by ribose 5-phosphate isomerase A: rpiA (KVU_0356).
(6) D-Ribose 5-phosphate + D-Xylulose 5-phosphate <=> Sedoheptulose 7-phosphate + D-Glyceraldehyde 3-phosphate. Sedoheptulose 7-phosphate + D-Glyceraldehyde 3-phosphate <=> D-Ribose 5-phosphate + D-Xylulose 5-phosphate (R01641, EC 2.2.1.1). Catalysed by transketolase: tktA (KVU_1671).
(7) Sedoheptulose 7-phosphate + D-Glyceraldehyde 3-phosphate <=> D-Erythrose 4-phosphate + D-Fructose 6-phosphate (R08575, EC 2.2.1.2). Catalysed by transaldolase: KVU_1236.
(8) D-Erythrose 4-phosphate + D-Xylulose 5-phosphate <=> D-Fructose 6-phosphate + D-Glyceraldehyde 3-phosphate. D-Fructose 6-phosphate + D-Glyceraldehyde 3-phosphate <=> D-Erythrose 4-phosphate + D-Xylulose 5-phosphate (R01067, EC 2.2.1.1). Catalysed by transketolase: tktA.
(9) D-Fructose 6-phosphate <=> alpha-D-Glucose 6-phosphate. alpha-D-Glucose 6-phosphate <=> D-Fructose 6-phosphate (R13199, EC 5.3.1.9). Catalysed by glucose-6-phosphate isomerase: pgi (KVU_1122).
(10) alpha-D-Glucose 6-phosphate <=> beta-D-Glucose 6-phosphate (R02739, EC 5.3.1.9). Catalysed by glucose-6-phosphate isomerase: pgi.

Glycolysis, core module involving three-carbon compounds (module M00002, complete in this genome)
(1) Glycerone phosphate <=> D-Glyceraldehyde 3-phosphate. D-Glyceraldehyde 3-phosphate <=> Glycerone phosphate (R01015, EC 5.3.1.1). Catalysed by triosephosphate isomerase (TIM): tpiA (KVU_0894).
(2) D-Glyceraldehyde 3-phosphate <=> 3-Phospho-D-glyceroyl phosphate. D-Glyceraldehyde 3-phosphate + Orthophosphate + NAD+ <=> 3-Phospho-D-glyceroyl phosphate + NADH + H+ (R01061, EC 1.2.1.12). Catalysed by glyceraldehyde 3-phosphate dehydrogenase (phosphorylating): gapB (KVU_1674).
(3) 3-Phospho-D-glyceroyl phosphate <=> 3-Phospho-D-glycerate. ATP + 3-Phospho-D-glycerate <=> ADP + 3-Phospho-D-glyceroyl phosphate (R01512, EC 2.7.2.3). Catalysed by phosphoglycerate kinase: pgk (KVU_0672).
(4) 3-Phospho-D-glycerate <=> 2-Phospho-D-glycerate. 2-Phospho-D-glycerate <=> 3-Phospho-D-glycerate (R01518, EC 5.4.2.12). Catalysed by 2,3-bisphosphoglycerate-independent phosphoglycerate mutase: gpmI (KVU_2126).
(5) 2-Phospho-D-glycerate <=> Phosphoenolpyruvate. 2-Phospho-D-glycerate <=> Phosphoenolpyruvate + H2O (R00658, EC 4.2.1.11). Catalysed by enolase 1/2/3: eno (KVU_1655).
(6) Phosphoenolpyruvate => Pyruvate. ATP + Pyruvate <=> ADP + Phosphoenolpyruvate (R00200, EC 2.7.1.40). Catalysed by pyruvate kinase: pykA (KVU_2550).

Entner-Doudoroff pathway, glucose-6P => glyceraldehyde-3P + pyruvate (module M00008, complete in this genome)
(1) beta-D-Glucose 6-phosphate => D-Glucono-1,5-lactone 6-phosphate. Reaction R02736 (zwf), as in step 1 of module M00004.
(2) D-Glucono-1,5-lactone 6-phosphate => 6-Phospho-D-gluconate. Reaction R02035 (pgl), as in step 2 of module M00004.
(3) 6-Phospho-D-gluconate => 2-Dehydro-3-deoxy-6-phospho-D-gluconate. 6-Phospho-D-gluconate <=> 2-Dehydro-3-deoxy-6-phospho-D-gluconate + H2O (R02036, EC 4.2.1.12). Catalysed by phosphogluconate dehydratase: KVU_PB0156.
(4) 2-Dehydro-3-deoxy-6-phospho-D-gluconate <=> D-Glyceraldehyde 3-phosphate + Pyruvate (R05605, EC 4.1.2.14). Catalysed by 2-dehydro-3-deoxyphosphogluconate aldolase / (4S)-4-hydroxy-2-oxoglutarate aldolase: eda (KVU_PB0157).

Glycine cleavage system (module M00621, complete in this genome)
(1) Glycine + Lipoylprotein <=> [Protein]-S8-aminomethyldihydrolipoyllysine + CO2 (R03425, EC 1.4.4.2). Catalysed by glycine cleavage system P protein (glycine dehydrogenase): gcvP (KVU_1099).
(2) [Protein]-S8-aminomethyldihydrolipoyllysine + Tetrahydrofolate <=> Dihydrolipoylprotein + 5,10-Methylenetetrahydrofolate + Ammonia (R04125, EC 2.1.2.10). Catalysed by glycine cleavage system T protein (aminomethyltransferase): gcvT (KVU_1097).
(3) Dihydrolipoylprotein => Lipoylprotein. Dihydrolipoylprotein + NAD+ <=> Lipoylprotein + NADH + H+ (R03815, EC 1.8.1.4). Catalysed by dihydrolipoyl dehydrogenase: KVU_1453, lpdA (KVU_2452).
(4) From the substrate of step 2: Glycine + Tetrahydrofolate => Ammonia + 5,10-Methylenetetrahydrofolate. Glycine + Tetrahydrofolate + NAD+ <=> 5,10-Methylenetetrahydrofolate + Ammonia + CO2 + NADH + H+ (R01221, EC 1.4.1.27). Catalysed by glycine cleavage system P protein (glycine dehydrogenase): gcvP; dihydrolipoyl dehydrogenase: KVU_1453, lpdA; glycine cleavage system T protein (aminomethyltransferase): gcvT; glycine cleavage system H protein: gcvH (KVU_1098).

Serine biosynthesis, glycerate-3P => serine (module M00020, complete in this genome)
(1) 3-Phospho-D-glycerate => 3-Phosphonooxypyruvate. 3-Phospho-D-glycerate + NAD+ <=> 3-Phosphonooxypyruvate + NADH + H+ (R01513, EC 1.1.1.95). Catalysed by D-3-phosphoglycerate dehydrogenase / 2-oxoglutarate reductase: serA (KVU_2358), serA (KVU_PA0138).
(2) 3-Phosphonooxypyruvate => O-Phospho-L-serine. O-Phospho-L-serine + 2-Oxoglutarate <=> 3-Phosphonooxypyruvate + L-Glutamate (R04173, EC 2.6.1.52). Catalysed by phosphoserine aminotransferase: serC (KVU_2357).
(3) O-Phospho-L-serine => L-Serine. O-Phospho-L-serine + H2O <=> L-Serine + Orthophosphate (R00582, EC 3.1.3.3). Catalysed by phosphoserine phosphatase: serB (KVU_2349).

Citrate cycle, first carbon oxidation, oxaloacetate => 2-oxoglutarate (module M00010, complete in this genome)
(1) Oxaloacetate + Acetyl-CoA <=> Citrate. Citrate + CoA <=> Acetyl-CoA + H2O + Oxaloacetate (R00351, EC 2.3.3.1). Catalysed by citrate synthase: gltA (KVU_1659).
(2) Citrate => Isocitrate. Citrate <=> cis-Aconitate + H2O (R01325, EC 4.2.1.3). Catalysed by aconitate hydratase A / 2-methylisocitrate dehydratase: KVU_0869. Then: Isocitrate <=> cis-Aconitate + H2O (R01900, EC 4.2.1.3). Catalysed by aconitate hydratase A / 2-methylisocitrate dehydratase: KVU_0869. Alternatively: Citrate <=> Isocitrate (R01324, EC 4.2.1.3). Catalysed by aconitate hydratase A / 2-methylisocitrate dehydratase: KVU_0869.
(3) Isocitrate => 2-Oxoglutarate. Isocitrate + NADP+ <=> Oxalosuccinate + NADPH + H+ (R01899, EC 1.1.1.42). Catalysed by isocitrate dehydrogenase: icd (KVU_1326). Then: Oxalosuccinate <=> 2-Oxoglutarate + CO2 (R00268, EC 1.1.1.42). Catalysed by isocitrate dehydrogenase: icd. Alternatively: Isocitrate + NADP+ <=> 2-Oxoglutarate + CO2 + NADPH + H+ (R00267, EC 1.1.1.42). Catalysed by isocitrate dehydrogenase: icd.

Cysteine biosynthesis, serine => cysteine (module M00021, complete in this genome)
(1) L-Serine => O-Acetyl-L-serine. L-Serine + Acetyl-CoA <=> O-Acetyl-L-serine + CoA (R00586, EC 2.3.1.30). Catalysed by serine O-acetyltransferase: cysE (KVU_0666).
(2) O-Acetyl-L-serine + Hydrogen sulfide => L-Cysteine. O-Acetyl-L-serine + Hydrogen sulfide <=> L-Cysteine + Acetate (R00897, EC 2.5.1.47). Catalysed by cysteine synthase: KVU_1110.

CAM (Crassulacean acid metabolism), light (module M00169, complete in this genome)
(1) (S)-Malate <=> Pyruvate + CO2. (S)-Malate + NADP+ <=> Pyruvate + CO2 + NADPH + H+ (R00216, EC 1.1.1.40). Catalysed by malate dehydrogenase (oxaloacetate-decarboxylating)(NADP+): KVU_PB0117.
(2) Pyruvate => Phosphoenolpyruvate. ATP + Pyruvate + Orthophosphate <=> AMP + Phosphoenolpyruvate + Diphosphate (R00206, EC 2.7.9.1). Catalysed by pyruvate, orthophosphate dikinase: ppdK (KVU_0505).

Reductive pentose phosphate cycle (Calvin cycle) (module M00165, partly present)
(1) CO2 + D-Ribulose 1,5-bisphosphate => 3-Phospho-D-glycerate. Reaction R00024. No gene is listed for this step.
(2) 3-Phospho-D-glycerate <=> 3-Phospho-D-glyceroyl phosphate. Reaction R01512 (pgk), as in step 3 of module M00002.
(3) 3-Phospho-D-glyceroyl phosphate <=> D-Glyceraldehyde 3-phosphate. Reaction R01061 (gapB), as in step 2 of module M00002.
(4) D-Glyceraldehyde 3-phosphate <=> Glycerone phosphate. Reaction R01015 (tpiA), as in step 1 of module M00002.
(5) D-Glyceraldehyde 3-phosphate + Glycerone phosphate <=> D-Fructose 1,6-bisphosphate. D-Fructose 1,6-bisphosphate <=> Glycerone phosphate + D-Glyceraldehyde 3-phosphate (R01068, EC 4.1.2.13). Catalysed by fructose-bisphosphate aldolase, class I: fbaB (KVU_0671).
(6) D-Fructose 1,6-bisphosphate => D-Fructose 6-phosphate. D-Fructose 1,6-bisphosphate + H2O <=> D-Fructose 6-phosphate + Orthophosphate (R00762, EC 3.1.3.11). Catalysed by fructose-1,6-bisphosphatase II / sedoheptulose-1,7-bisphosphatase: glpX (KVU_1985).
(7) D-Fructose 6-phosphate + D-Glyceraldehyde 3-phosphate <=> D-Erythrose 4-phosphate + D-Xylulose 5-phosphate. Reaction R01067 (tktA), as in step 8 of module M00004.
(8) D-Erythrose 4-phosphate + Glycerone phosphate => Sedoheptulose 1,7-bisphosphate. Sedoheptulose 1,7-bisphosphate <=> Glycerone phosphate + D-Erythrose 4-phosphate (R01829, EC 4.1.2.13). Catalysed by fructose-bisphosphate aldolase, class I: fbaB.
(9) From the product of step 7: D-Erythrose 4-phosphate + D-Fructose 6-phosphate <=> Sedoheptulose 7-phosphate + D-Glyceraldehyde 3-phosphate. Reaction R08575 (KVU_1236), as in step 7 of module M00004.
(10) From the product of step 8: Sedoheptulose 1,7-bisphosphate => Sedoheptulose 7-phosphate. Sedoheptulose 1,7-bisphosphate + H2O <=> Sedoheptulose 7-phosphate + Orthophosphate (R01845, EC 3.1.3.11, 3.1.3.37). Catalysed by fructose-1,6-bisphosphatase II / sedoheptulose-1,7-bisphosphatase: glpX.
(11) Sedoheptulose 7-phosphate + D-Glyceraldehyde 3-phosphate <=> D-Ribose 5-phosphate + D-Xylulose 5-phosphate. Reaction R01641 (tktA), as in step 6 of module M00004.
(12) D-Ribose 5-phosphate <=> D-Ribulose 5-phosphate. Reaction R01056 (rpiA), as in step 5 of module M00004.
(13) From the product of step 11: D-Xylulose 5-phosphate <=> D-Ribulose 5-phosphate. Reaction R01529 (cbbE), as in step 4 of module M00004.
(14) D-Ribulose 5-phosphate => D-Ribulose 1,5-bisphosphate. Reaction R01523. No gene is listed for this step.

Citrate cycle (TCA cycle, Krebs cycle) (module M00009, partly present)
(1) Acetyl-CoA + Oxaloacetate <=> Citrate. Reaction R00351 (gltA), as in step 1 of module M00010.
(2) Citrate => Isocitrate. Reaction R01325 (KVU_0869), as in step 2 of module M00010. Then: Reaction R01900 (KVU_0869), as in step 2 of module M00010. Alternatively: Reaction R01324 (KVU_0869), as in step 2 of module M00010.
(3) Isocitrate => 2-Oxoglutarate. Reaction R01899 (icd), as in step 3 of module M00010. Then: Reaction R00268 (icd), as in step 3 of module M00010. Alternatively: Reaction R00267 (icd), as in step 3 of module M00010.
(4) 2-Oxoglutarate + Enzyme N6-(lipoyl)lysine => [Dihydrolipoyllysine-residue succinyltransferase] S-succinyldihydrolipoyllysine. 2-Oxoglutarate + Thiamin diphosphate <=> 3-Carboxy-1-hydroxypropyl-ThPP + CO2 (R00621, EC 1.2.4.2). Catalysed by 2-oxoglutarate dehydrogenase E1 component: sucA (KVU_2455). Then: 3-Carboxy-1-hydroxypropyl-ThPP + Enzyme N6-(lipoyl)lysine <=> [Dihydrolipoyllysine-residue succinyltransferase] S-succinyldihydrolipoyllysine + Thiamin diphosphate (R03316, EC 1.2.4.2). Catalysed by 2-oxoglutarate dehydrogenase E1 component: sucA. Alternatively: 2-Oxoglutarate + Enzyme N6-(lipoyl)lysine <=> [Dihydrolipoyllysine-residue succinyltransferase] S-succinyldihydrolipoyllysine + CO2 (R01700, EC 1.2.4.2). Catalysed by 2-oxoglutarate dehydrogenase E1 component: sucA.
(5) [Dihydrolipoyllysine-residue succinyltransferase] S-succinyldihydrolipoyllysine => Succinyl-CoA + Enzyme N6-(dihydrolipoyl)lysine. Succinyl-CoA + Enzyme N6-(dihydrolipoyl)lysine <=> CoA + [Dihydrolipoyllysine-residue succinyltransferase] S-succinyldihydrolipoyllysine (R02570, EC 2.3.1.61). Catalysed by 2-oxoglutarate dehydrogenase E2 component (dihydrolipoamide succinyltransferase): sucB (KVU_2454).
(6) Enzyme N6-(dihydrolipoyl)lysine => Enzyme N6-(lipoyl)lysine. Enzyme N6-(dihydrolipoyl)lysine + NAD+ <=> Enzyme N6-(lipoyl)lysine + NADH + H+ (R07618, EC 1.8.1.4). Catalysed by dihydrolipoyl dehydrogenase: KVU_1453, lpdA.
(7) Succinyl-CoA <=> Succinate. ATP + Succinate + CoA <=> ADP + Orthophosphate + Succinyl-CoA (R00405, EC 6.2.1.5). Catalysed by succinyl-CoA synthetase alpha subunit: sucD (KVU_2456); succinyl-CoA synthetase beta subunit: sucC (KVU_2457).
(8) Succinate <=> Fumarate. Quinone + Succinate <=> Hydroquinone + Fumarate (R02164, EC 1.3.5.1). Catalysed by succinate dehydrogenase flavoprotein subunit: sdhA (KVU_2462); succinate dehydrogenase cytochrome b subunit: sdhC (KVU_2460); succinate dehydrogenase membrane anchor subunit: sdhD (KVU_2461).
(9) Fumarate <=> (S)-Malate. (S)-Malate <=> Fumarate + H2O (R01082, EC 4.2.1.2). Catalysed by fumarate hydratase, class II: KVU_1117.
(10) (S)-Malate <=> Oxaloacetate. (S)-Malate + NAD+ <=> Oxaloacetate + NADH + H+ (R00342, EC 1.1.1.37). Catalysed by malate dehydrogenase: mdh (KVU_2458).

Methylcitrate cycle (module M00982, partly present)
(1) Oxaloacetate + Propanoyl-CoA <=> 2-Methylcitrate. Reaction R00931. No gene is listed for this step.
(2) 2-Methylcitrate => 2-Methyl-trans-aconitate. Reaction R11263. No gene is listed for this step.
(3) 2-Methyl-trans-aconitate => (Z)-But-2-ene-1,2,3-tricarboxylate. Reaction R11264. No gene is listed for this step.
  Alternative to steps 2-3: 2-Methylcitrate => (Z)-But-2-ene-1,2,3-tricarboxylate. 2-Methylcitrate <=> (Z)-But-2-ene-1,2,3-tricarboxylate + H2O (R04424, EC 4.2.1.79). Catalysed by 2-methylcitrate dehydratase: prpD (KVU_1284).
(4) (Z)-But-2-ene-1,2,3-tricarboxylate <=> (2S,3R)-3-Hydroxybutane-1,2,3-tricarboxylate. (2S,3R)-3-Hydroxybutane-1,2,3-tricarboxylate <=> (Z)-But-2-ene-1,2,3-tricarboxylate + H2O (R04425, EC 4.2.1.99). Catalysed by aconitate hydratase A / 2-methylisocitrate dehydratase: KVU_0869.
(5) (2S,3R)-3-Hydroxybutane-1,2,3-tricarboxylate <=> Succinate. (2S,3R)-3-Hydroxybutane-1,2,3-tricarboxylate <=> Pyruvate + Succinate (R00409, EC 4.1.3.30). Catalysed by methylisocitrate lyase: prpB (KVU_1282).
(6) Succinate <=> Fumarate. Reaction R02164 (sdhA, sdhC, sdhD), as in step 8 of module M00009.
(7) Fumarate <=> (S)-Malate. Reaction R01082 (KVU_1117), as in step 9 of module M00009.
(8) (S)-Malate <=> Oxaloacetate. Reaction R00342 (mdh), as in step 10 of module M00009.

Further reactions
  Acetyl-CoA => Malonyl-CoA. ATP + Acetyl-CoA + HCO3- <=> ADP + Orthophosphate + Malonyl-CoA (R00742, EC 6.4.1.2). Catalysed by acetyl-CoA carboxylase, biotin carboxylase subunit: accC (KVU_1217), accC1 (KVU_1344); acetyl-CoA carboxylase carboxyl transferase subunit beta: accD (KVU_0044); acetyl-CoA carboxylase biotin carboxyl carrier protein: accB (KVU_1216), KVU_1345.
  Pyruvate => Oxaloacetate. ATP + Pyruvate + HCO3- <=> ADP + Orthophosphate + Oxaloacetate (R00344, EC 6.4.1.1). Catalysed by pyruvate carboxylase: pyc (KVU_1476).
  alpha-D-Glucose => alpha-D-Glucose 6-phosphate. ATP + alpha-D-Glucose <=> ADP + alpha-D-Glucose 6-phosphate (R01786, EC 2.7.1.2). Catalysed by glucokinase: glk (KVU_1187).
  Hydrogen peroxide => Oxygen. 2 Hydrogen peroxide <=> Oxygen + 2 H2O (R00009, EC 1.11.1.6). Catalysed by catalase: katE (KVU_PA0112).
  Glyoxylate + L-Glutamate => 2-Oxoglutarate + Glycine. Glycine + 2-Oxoglutarate <=> Glyoxylate + L-Glutamate (R00372, EC 2.6.1.44). Catalysed by alanine-glyoxylate transaminase / serine-glyoxylate transaminase / serine-pyruvate transaminase: KVU_1756.
  Glyoxylate => Glycine. L-Alanine + Glyoxylate <=> Pyruvate + Glycine (R00369, EC 2.6.1.44). Catalysed by alanine-glyoxylate transaminase / serine-glyoxylate transaminase / serine-pyruvate transaminase: KVU_1756.
  L-Serine + Glyoxylate <=> Hydroxypyruvate + Glycine (R00588, EC 2.6.1.45). Catalysed by alanine-glyoxylate transaminase / serine-glyoxylate transaminase / serine-pyruvate transaminase: KVU_1756.
  D-Glycerate => 2-Phospho-D-glycerate. D-Glycerate + ATP <=> 2-Phospho-D-glycerate + ADP (R08572, EC 2.7.1.165). Catalysed by glycerate 2-kinase: KVU_1085.
  Acetate => Acetyl-CoA. ATP + Acetate + CoA <=> AMP + Diphosphate + Acetyl-CoA (R00235, EC 6.2.1.1). Catalysed by acetyl-CoA synthetase: KVU_1477.
  10-Formyltetrahydrofolate => 5,10-Methenyltetrahydrofolate. 5,10-Methenyltetrahydrofolate + H2O <=> 10-Formyltetrahydrofolate + H+ (R01655, EC 3.5.4.9). Catalysed by methylenetetrahydrofolate dehydrogenase (NADP+) / methenyltetrahydrofolate cyclohydrolase: KVU_1690.
  5,10-Methenyltetrahydrofolate => 5,10-Methylenetetrahydrofolate. 5,10-Methylenetetrahydrofolate + NADP+ <=> 5,10-Methenyltetrahydrofolate + NADPH (R01220, EC 1.5.1.5). Catalysed by methylenetetrahydrofolate dehydrogenase (NADP+) / methenyltetrahydrofolate cyclohydrolase: KVU_1690.
  5,10-Methylenetetrahydrofolate => 5-Methyltetrahydrofolate. 5-Methyltetrahydrofolate + NAD+ <=> 5,10-Methylenetetrahydrofolate + NADH + H+ (R07168, EC 1.5.1.54). Catalysed by methylenetetrahydrofolate reductase (NADH): metF (KVU_0098), KVU_1754.
  3-Oxopropanoate => Acetyl-CoA. 3-Oxopropanoate + CoA + NAD+ <=> Acetyl-CoA + CO2 + NADH + H+ (R00705, EC 1.2.1.18, 1.2.1.27). Catalysed by malonate-semialdehyde dehydrogenase (acetylating) / methylmalonate-semialdehyde dehydrogenase: iolA (KVU_0931).
  3-Oxopropanoate => Acetyl-CoA. 3-Oxopropanoate + CoA + NADP+ <=> Acetyl-CoA + CO2 + NADPH + H+ (R00706, EC 1.2.1.18). Catalysed by malonate-semialdehyde dehydrogenase (acetylating) / methylmalonate-semialdehyde dehydrogenase: iolA.
  2-Dehydro-3-deoxy-D-gluconate => 2-Dehydro-3-deoxy-6-phospho-D-gluconate. ATP + 2-Dehydro-3-deoxy-D-gluconate <=> ADP + 2-Dehydro-3-deoxy-6-phospho-D-gluconate (R01541, EC 2.7.1.45). Catalysed by 2-dehydro-3-deoxygluconokinase: kdgK (KVU_PB0096).
  Oxaloacetate => Phosphoenolpyruvate. ATP + Oxaloacetate <=> ADP + Phosphoenolpyruvate + CO2 (R00341, EC 4.1.1.49). Catalysed by phosphoenolpyruvate carboxykinase (ATP): pckA (KVU_2567).
  (S)-Malate <=> Acetyl-CoA + Glyoxylate. (S)-Malate + CoA <=> Acetyl-CoA + H2O + Glyoxylate (R00472, EC 2.3.3.9). Catalysed by malate synthase: glcB (KVU_1204).
  Pyruvate => Acetyl-CoA. Pyruvate + CoA + NAD+ <=> Acetyl-CoA + CO2 + NADH + H+ (R00209, EC 1.2.1.104). Catalysed by pyruvate dehydrogenase E1 component subunit alpha: KVU_0669; pyruvate dehydrogenase E1 component subunit beta: KVU_0668; dihydrolipoyl dehydrogenase: KVU_1453, lpdA; pyruvate dehydrogenase E2 component (dihydrolipoyllysine-residue acetyltransferase): pdhB (KVU_0667).
  Succinate semialdehyde <=> 4-Hydroxybutanoic acid. 4-Hydroxybutanoic acid + NAD+ <=> Succinate semialdehyde + NADH + H+ (R01644, EC 1.1.1.61). Catalysed by 4-hydroxybutyrate dehydrogenase: gbd (KVU_0808).
  2-Oxoglutarate => Succinyl-CoA. 2-Oxoglutarate + CoA + NAD+ <=> Succinyl-CoA + CO2 + NADH + H+ (R08549, EC 1.2.1.105). Catalysed by 2-oxoglutarate dehydrogenase E1 component: sucA; dihydrolipoyl dehydrogenase: KVU_1453, lpdA; 2-oxoglutarate dehydrogenase E2 component (dihydrolipoamide succinyltransferase): sucB.
  alpha-D-Glucose 6-phosphate <=> beta-D-Fructose 6-phosphate (R02740, EC 5.3.1.9). Catalysed by glucose-6-phosphate isomerase: pgi.
  L-Serine => Ammonia + Pyruvate. L-Serine <=> Pyruvate + Ammonia (R00220, EC 4.3.1.19). Catalysed by threonine dehydratase: ilvA (KVU_2235), tdcB (KVU_2443).
  D-Gluconic acid => 6-Phospho-D-gluconate. ATP + D-Gluconic acid <=> ADP + 6-Phospho-D-gluconate (R01737, EC 2.7.1.12). Catalysed by gluconokinase: idnK (KVU_1350), gntK (KVU_PB0159).
  Formaldehyde => Formate. S-Formylglutathione + H2O <=> Formate + Glutathione (R00527, EC 3.1.2.12). Catalysed by S-formylglutathione hydrolase: KVU_2475.
  Formaldehyde => Formate. S-(Hydroxymethyl)glutathione + NAD+ <=> S-Formylglutathione + NADH + H+ (R06983, EC 1.1.1.284). Catalysed by S-(hydroxymethyl)glutathione dehydrogenase / alcohol dehydrogenase: adhC (KVU_2476).

Modules complete in this genome
  Serine biosynthesis, glycerate-3P => serine (M00020)
  Cysteine biosynthesis, serine => cysteine (M00021)
  Citrate cycle, first carbon oxidation, oxaloacetate => 2-oxoglutarate (M00010)
  Glycolysis, core module involving three-carbon compounds (M00002)
  Pentose phosphate pathway (Pentose phosphate cycle) (M00004)
  Pentose phosphate pathway, oxidative phase, glucose-6P => ribulose-5P (M00006)
  Pentose phosphate pathway, non-oxidative phase, fructose-6P => ribose-5P (M00007)
  Entner-Doudoroff pathway, glucose-6P => glyceraldehyde-3P + pyruvate (M00008)
  Glycine cleavage system (M00621)
  Pyruvate oxidation, pyruvate => acetyl-CoA (M00307)
  CAM (Crassulacean acid metabolism), light (M00169)
